Metabolic pathways - Virgibacillus sp. SK37 (part 5 of 7)
KEGG pathway vir01100
Organism: Virgibacillus sp. SK37 (Prokaryotes > Bacteria > Bacilli > Virgibacillus)
Derived from the reference map by orthology, which does not show that the pathway is active here.

Further reactions
- 3-Phospho-D-glycerate <=> 3-Phosphonooxypyruvate. 3-Phospho-D-glycerate + NAD+ <=> 3-Phosphonooxypyruvate + NADH + H+ (R01513, EC 1.1.1.95). Catalysed by D-3-phosphoglycerate dehydrogenase / 2-oxoglutarate reductase: X953_04620.
- alpha-D-Glucose 6-phosphate <=> D-Glucose 1-phosphate. D-Glucose 1-phosphate <=> alpha-D-Glucose 6-phosphate (R00959, EC 5.4.2.2). Catalysed by phosphoglucomutase: X953_17650.
- Phosphatidate <=> CDP-diacylglycerol. CTP + Phosphatidate <=> Diphosphate + CDP-diacylglycerol (R01799, EC 2.7.7.41). Catalysed by phosphatidate cytidylyltransferase: X953_11765.
- Fe-coproporphyrin III <=> Heme. Fe-coproporphyrin III + 2 S-Adenosyl-L-methionine <=> Heme + 2 CO2 + 2 5'-Deoxyadenosine + 2 L-Methionine (R12002, EC 1.3.98.6). Catalysed by AdoMet-dependent heme synthase: X953_05465.
- L-Ornithine <=> D-Ornithine (R00672, EC 5.1.1.10). Catalysed by amino-acid racemase: X953_04350.
- L-Arogenate <=> L-Phenylalanine. L-Arogenate <=> L-Phenylalanine + H2O + CO2 (R00691, EC 4.2.1.51). Catalysed by prephenate dehydratase: X953_09220.
- L-Glutamate 5-semialdehyde <=> L-Glutamate. L-Glutamate 5-semialdehyde + NADP+ + H2O <=> L-Glutamate + NADPH + H+ (R13148, EC 1.2.1.88). Catalysed by 1-pyrroline-5-carboxylate dehydrogenase: X953_03610, X953_14915.
- Betaine <=> N,N-Dimethylglycine. Betaine + L-Homocysteine <=> N,N-Dimethylglycine + L-Methionine (R02821, EC 2.1.1.5). Catalysed by betaine-homocysteine S-methyltransferase: X953_04635.
- Nitrate <=> Nitrite. Nitrate + Hydroquinone <=> Nitrite + Quinone + H2O (R09497, EC 1.7.5.1). Catalysed by nitrate reductase / nitrite oxidoreductase, alpha subunit: X953_11240; nitrate reductase / nitrite oxidoreductase, beta subunit: X953_11245; nitrate reductase gamma subunit: X953_11255.
- D-Glucose 1-phosphate <=> D-Glucose 6-phosphate (R08639, EC 5.4.2.2). Catalysed by phosphoglucomutase: X953_17650.
- Thiosulfate <=> Tetrathionate. 2 Thiosulfate + 2 Ferricytochrome c <=> Tetrathionate + 2 Ferrocytochrome c (R00029, EC 1.8.2.2). Catalysed by thiosulfate dehydrogenase: X953_14935.
- UDP-N-acetyl-alpha-D-glucosamine <=> UDP-N-acetyl-D-mannosamine (R00420, EC 5.1.3.14). Catalysed by UDP-N-acetylglucosamine 2-epimerase (non-hydrolysing): X953_17320.
- Hexadecanoic acid <=> Palmitoyl-CoA. ATP + Hexadecanoic acid + CoA <=> AMP + Palmitoyl-CoA + Diphosphate (R01280, EC 6.2.1.3). Catalysed by long-chain-fatty-acid---CoA ligase: X953_05270, X953_08930, X953_18690.
- D-Ribose 5-phosphate <=> 5-Phospho-alpha-D-ribose 1-diphosphate. ATP + D-Ribose 5-phosphate <=> AMP + 5-Phospho-alpha-D-ribose 1-diphosphate (R01049, EC 2.7.6.1). Catalysed by ribose-phosphate pyrophosphokinase: X953_00350.
- D-Ribose 5-phosphate + D-Glyceraldehyde 3-phosphate + L-Glutamine <=> Pyridoxal phosphate. D-Ribose 5-phosphate + D-Glyceraldehyde 3-phosphate + L-Glutamine <=> Pyridoxal phosphate + L-Glutamate + 3 H2O + Orthophosphate (R10089, EC 4.3.3.6). Catalysed by pyridoxal 5'-phosphate synthase pdxS subunit: X953_00060; pyridoxal 5'-phosphate synthase pdxT subunit: X953_00065.
- 2-Oxoadipate <=> Glutaryl-CoA. 2-Oxoadipate + CoA + NAD+ <=> Glutaryl-CoA + CO2 + NADH + H+ (R01933, EC 1.2.1.-). Catalysed by dihydrolipoyl dehydrogenase: X953_10430, X953_12655; 2-oxoglutarate dehydrogenase E2 component (dihydrolipoamide succinyltransferase): X953_04850.
- Malonyl-[acyl-carrier protein] + Hexadecanoyl-[acp] <=> 3-Oxostearoyl-[acp]. Hexadecanoyl-[acp] + Malonyl-[acyl-carrier protein] <=> 3-Oxostearoyl-[acp] + Acyl-carrier protein + CO2 (R07762, EC 2.3.1.179). Catalysed by 3-oxoacyl-[acyl-carrier-protein] synthase II: X953_05505.
- 3-Oxostearoyl-[acp] <=> (3R)-3-Hydroxyoctadecanoyl-[acyl-carrier protein]. 3-Oxostearoyl-[acp] + NADPH + H+ <=> (3R)-3-Hydroxyoctadecanoyl-[acyl-carrier protein] + NADP+ (R07763, EC 1.1.1.100). Catalysed by 3-oxoacyl-[acyl-carrier protein] reductase: X953_02070, fabG, X953_12110, X953_15450, X953_15735, X953_19195.
- (3R)-3-Hydroxyoctadecanoyl-[acyl-carrier protein] <=> (2E)-Octadecenoyl-[acp]. (3R)-3-Hydroxyoctadecanoyl-[acyl-carrier protein] <=> (2E)-Octadecenoyl-[acp] + H2O (R07764, EC 2.3.1.-, 4.2.1.-). Catalysed by 3-hydroxyacyl-[acyl-carrier-protein] dehydratase: X953_17145.
- (2E)-Octadecenoyl-[acp] <=> Octadecanoyl-[acyl-carrier protein]. (2E)-Octadecenoyl-[acp] + NADH + H+ <=> Octadecanoyl-[acyl-carrier protein] + NAD+ (R07765, EC 1.3.1.9). Catalysed by enoyl-[acyl-carrier protein] reductase I: X953_01175.
- Octanoic acid <=> [Lipoyl-carrier protein E2]-N6-octanoyl-L-lysine. ATP + Octanoic acid + Lipoyl-carrier protein E2 <=> [Lipoyl-carrier protein E2]-N6-octanoyl-L-lysine + AMP + Diphosphate (R12429, EC 6.3.1.20). Catalysed by lipoate---protein ligase: X953_05265.
- Retinol <=> Retinal. Retinol + NAD+ <=> Retinal + NADH + H+ (R02124, EC 1.1.1.1). Catalysed by S-(hydroxymethyl)glutathione dehydrogenase / alcohol dehydrogenase: X953_02260.
- CoA <=> Acyl-carrier protein. CoA + Apo-[acyl-carrier protein] <=> Adenosine 3',5'-bisphosphate + Acyl-carrier protein (R01625, EC 2.7.8.7). Catalysed by holo-[acyl-carrier protein] synthase: X953_02990.
- Acetoacetyl-CoA <=> Acetoacetate. Succinyl-CoA + Acetoacetate <=> Succinate + Acetoacetyl-CoA (R00410, EC 2.8.3.5). Catalysed by 3-oxoacid CoA-transferase subunit A: X953_13860; 3-oxoacid CoA-transferase subunit B: X953_13855.
- Acetoacetyl-CoA <=> Acetoacetate. ATP + Acetoacetate + CoA <=> AMP + Diphosphate + Acetoacetyl-CoA (R01357, EC 6.2.1.16). Catalysed by acetoacetyl-CoA synthetase: X953_02290.
- Acetoacetyl-CoA <=> (S)-3-Hydroxybutanoyl-CoA. (S)-3-Hydroxybutanoyl-CoA + NADP+ <=> Acetoacetyl-CoA + NADPH + H+ (R01976, EC 1.1.1.157). Catalysed by 3-hydroxybutyryl-CoA dehydrogenase: X953_17475, X953_18685.
- 3-Oxopropanoate <=> beta-Alanine. beta-Alanine + 2-Oxoglutarate <=> 3-Oxopropanoate + L-Glutamate (R00908, EC 2.6.1.19). Catalysed by 4-aminobutyrate aminotransferase / (S)-3-amino-2-methylpropionate transaminase / 5-aminovalerate transaminase: X953_14775.
- Propanoyl-CoA <=> Propanoyl phosphate. Propanoyl-CoA + Orthophosphate <=> Propanoyl phosphate + CoA (R00921, EC 2.3.1.8). Catalysed by phosphate acetyltransferase: eutD.
- Propanoyl-CoA <=> 2-Methylacetoacetyl-CoA. Propanoyl-CoA + Acetyl-CoA <=> CoA + 2-Methylacetoacetyl-CoA (R00927, EC 2.3.1.16). Catalysed by acetyl-CoA acyltransferase: X953_02890, X953_13590.
- Propanoyl-CoA <=> Enzyme N6-(S-propyldihydrolipoyl)lysine. Propanoyl-CoA + Enzyme N6-(dihydrolipoyl)lysine <=> CoA + Enzyme N6-(S-propyldihydrolipoyl)lysine (R10998, EC 2.3.1.168). Catalysed by 2-oxoisovalerate dehydrogenase E2 component (dihydrolipoyl transacylase): X953_10445.
- L-Glutamate <=> L-Glutamine. L-Glutamine + H2O <=> L-Glutamate + Ammonia (R00256, EC 3.5.1.2, 6.3.5.5). Catalysed by glutaminase: X953_03865; carbamoyl-phosphate synthase large subunit: carB, X953_12270, X953_16545; carbamoyl-phosphate synthase small subunit: X953_12275; phosphoribosylformylglycinamidine synthase subunit PurQ / glutaminase: X953_03530.
- 2-Oxoglutaramate <=> 2-Oxoglutarate. 2-Oxoglutaramate + H2O <=> 2-Oxoglutarate + Ammonia (R00269, EC 3.5.1.3). Catalysed by omega-amidase: X953_18130.
- L-Glutamate <=> D-Glutamate (R00260, EC 5.1.1.3). Catalysed by glutamate racemase: X953_09000.
- 2-Oxoglutarate <=> L-Glutamate. 2 L-Glutamate + NADP+ <=> L-Glutamine + 2-Oxoglutarate + NADPH + H+ (R00114, EC 1.4.1.13). Catalysed by glutamate synthase (NADPH) large chain: X953_16090; glutamate synthase (NADPH) small chain: X953_16085.
- L-Glutamate <=> (S)-1-Pyrroline-5-carboxylate. (S)-1-Pyrroline-5-carboxylate + NAD+ + 2 H2O <=> L-Glutamate + NADH + H+ (R00707, EC 1.2.1.88). Catalysed by 1-pyrroline-5-carboxylate dehydrogenase: X953_03610, X953_14915.
- 2-Oxoglutarate <=> L-Glutamate. L-Glutamate + NAD+ + H2O <=> 2-Oxoglutarate + Ammonia + NADH + H+ (R00243, EC 1.4.1.2, 1.4.1.3). Catalysed by glutamate dehydrogenase: X953_10740; glutamate dehydrogenase (NAD(P)+): X953_12940.
- Glyoxylate <=> Glycolate. Glycolate + NADP+ <=> Glyoxylate + NADPH + H+ (R00465, EC 1.1.1.79). Catalysed by glyoxylate/hydroxypyruvate/2-ketogluconate reductase: X953_14785.
- (4R)-4-Hydroxy-2-oxoglutarate <=> L-erythro-4-Hydroxyglutamate. L-erythro-4-Hydroxyglutamate + 2-Oxoglutarate <=> (4R)-4-Hydroxy-2-oxoglutarate + L-Glutamate (R05052, EC 2.6.1.1). Catalysed by aspartate aminotransferase: X953_11020.
- L-erythro-4-Hydroxyglutamate <=> L-1-Pyrroline-3-hydroxy-5-carboxylate. L-1-Pyrroline-3-hydroxy-5-carboxylate + NAD+ + 2 H2O <=> L-erythro-4-Hydroxyglutamate + NADH + H+ (R04444, EC 1.2.1.88). Catalysed by 1-pyrroline-5-carboxylate dehydrogenase: X953_03610, X953_14915.
- L-erythro-4-Hydroxyglutamate <=> L-1-Pyrroline-3-hydroxy-5-carboxylate. L-1-Pyrroline-3-hydroxy-5-carboxylate + NADP+ + 2 H2O <=> L-erythro-4-Hydroxyglutamate + NADPH + H+ (R04445, EC 1.2.1.88). Catalysed by 1-pyrroline-5-carboxylate dehydrogenase: X953_03610, X953_14915.
- L-erythro-4-Hydroxyglutamate <=> L-4-Hydroxyglutamate semialdehyde. L-erythro-4-Hydroxyglutamate + NADH + H+ <=> L-4-Hydroxyglutamate semialdehyde + NAD+ + H2O (R05051, EC 1.2.1.88). Catalysed by 1-pyrroline-5-carboxylate dehydrogenase: X953_03610, X953_14915.
- (4R)-4-Hydroxy-2-oxoglutarate <=> L-erythro-4-Hydroxyglutamate. D-Aspartate + (4R)-4-Hydroxy-2-oxoglutarate <=> Oxaloacetate + L-erythro-4-Hydroxyglutamate (R05053, EC 2.6.1.21). Catalysed by D-alanine transaminase: X953_04800.
- Glycolaldehyde <=> Glycolate. Glycolaldehyde + NAD+ + H2O <=> Glycolate + NADH + H+ (R01333, EC 1.2.1.21). Catalysed by lactaldehyde dehydrogenase / glycolaldehyde dehydrogenase: X953_15550.
- Pyridoxine <=> Pyridoxine phosphate. ATP + Pyridoxine <=> ADP + Pyridoxine phosphate (R01909, EC 2.7.1.35). Catalysed by pyridoxine kinase: X953_02720, X953_15015.
- Glycine <=> L-2-Amino-3-oxobutanoic acid. Acetyl-CoA + Glycine <=> CoA + L-2-Amino-3-oxobutanoic acid (R00371, EC 2.3.1.29). Catalysed by glycine C-acetyltransferase: X953_17755.
- (S)-Lactate <=> Acetate. (S)-Lactate + Oxygen <=> Acetate + CO2 + H2O (R00319, EC 1.13.12.4). Catalysed by lactate 2-monooxygenase: X953_19540.
- Acetate <=> Acetyl adenylate. ATP + Acetate <=> Diphosphate + Acetyl adenylate (R00316, EC 6.2.1.1). Catalysed by acetyl-CoA synthetase: X953_00150, X953_03935.
- Acetyl adenylate <=> Acetyl-CoA. Acetyl adenylate + CoA <=> AMP + Acetyl-CoA (R00236, EC 6.2.1.1). Catalysed by acetyl-CoA synthetase: X953_00150, X953_03935.
- Acetaldehyde <=> Acetate. Acetaldehyde + NAD+ + H2O <=> Acetate + NADH + H+ (R00710, EC 1.2.1.3). Catalysed by aldehyde dehydrogenase (NAD+): X953_07260, X953_07575, X953_10490, X953_15930.
- Acetaldehyde <=> Acetate. Acetaldehyde + NADP+ + H2O <=> Acetate + NADPH + H+ (R00711, EC 1.2.1.-). Catalysed by aldehyde dehydrogenase: X953_14250.
- Methylglyoxal <=> Pyruvate. Methylglyoxal + NAD+ + H2O <=> Pyruvate + NADH + H+ (R00203, EC 1.2.1.22). Catalysed by lactaldehyde dehydrogenase / glycolaldehyde dehydrogenase: X953_15550.
- Pyruvate <=> (R)-Lactate. (R)-Lactate + 2 Ferricytochrome c <=> Pyruvate + 2 Ferrocytochrome c + 2 H+ (R00197, EC 1.1.2.4). Catalysed by D-lactate dehydrogenase (cytochrome): X953_04600.
- Pyruvate <=> Acetyl phosphate. Pyruvate + Orthophosphate + Oxygen <=> Acetyl phosphate + Hydrogen peroxide + CO2 (R00207, EC 1.2.3.3). Catalysed by pyruvate oxidase: X953_12700.
- Acetyl phosphate <=> Acetate. Acetyl phosphate + H2O <=> Acetate + Orthophosphate (R00317, EC 3.6.1.7). Catalysed by acylphosphatase: X953_11220.
- Pyruvate <=> Acetyl-CoA. Pyruvate + CoA + NAD+ <=> Acetyl-CoA + CO2 + NADH + H+ (R00209, EC 1.2.1.104). Catalysed by pyruvate dehydrogenase E1 component subunit alpha: X953_12670; pyruvate dehydrogenase E1 component subunit beta: X953_12665; dihydrolipoyl dehydrogenase: X953_10430, X953_12655; pyruvate dehydrogenase E2 component (dihydrolipoyllysine-residue acetyltransferase): X953_12660.
- Pyruvate <=> L-Cysteine. L-Cysteine + H2O <=> Hydrogen sulfide + Pyruvate + Ammonia (R00782, EC 4.4.1.1, 4.4.1.13). Catalysed by cysteine-S-conjugate beta-lyase: X953_13345; cystathionine gamma-lyase / homocysteine desulfhydrase: X953_04960.
- L-Cystine <=> Thiocysteine. L-Cystine + H2O <=> Pyruvate + Ammonia + Thiocysteine (R02408, EC 4.4.1.1, 4.4.1.13). Catalysed by cysteine-S-conjugate beta-lyase: X953_13345; cystathionine gamma-lyase / homocysteine desulfhydrase: X953_04960.
- L-Cysteate <=> 3-Sulfopyruvate. L-Cysteate + 2-Oxoglutarate <=> 3-Sulfopyruvate + L-Glutamate (R02433, EC 2.6.1.1). Catalysed by aspartate aminotransferase: X953_11020.
- Pyruvate <=> D-Alanine. D-Alanine + 2-Oxoglutarate <=> Pyruvate + D-Glutamate (R01148, EC 2.6.1.21). Catalysed by D-alanine transaminase: X953_04800.
- D-Alanine <=> D-Alanyl-D-alanine. ATP + 2 D-Alanine <=> ADP + Orthophosphate + D-Alanyl-D-alanine (R01150, EC 6.3.2.4). Catalysed by D-alanine-D-alanine ligase: X953_02445.
- Pyruvate <=> D-Alanine. D-Amino acid + Pyruvate <=> 2-Oxo acid + D-Alanine (R01344, EC 2.6.1.21). Catalysed by D-alanine transaminase: X953_04800.
- Pyruvate <=> Mercaptopyruvate. Mercaptopyruvate + Thioredoxin <=> Hydrogen sulfide + Pyruvate + Thioredoxin disulfide (R03105, EC 2.8.1.2). Catalysed by thiosulfate/3-mercaptopyruvate sulfurtransferase: X953_02510.
- L-Cysteine <=> D-Cysteine (R00903, EC 5.1.1.10). Catalysed by amino-acid racemase: X953_04350.
- D-Cysteine <=> Pyruvate. D-Cysteine + H2O <=> Hydrogen sulfide + Ammonia + Pyruvate (R01874, EC 4.4.1.15). Catalysed by D-cysteine desulfhydrase: X953_16550.
- 3-Sulfinylpyruvate <=> 3-Sulfino-L-alanine. 3-Sulfino-L-alanine + 2-Oxoglutarate <=> 3-Sulfinylpyruvate + L-Glutamate (R02619, EC 2.6.1.1). Catalysed by aspartate aminotransferase: X953_11020.
- L-Cysteine + [Enzyme]-cysteine <=> [Enzyme]-S-sulfanylcysteine. [Enzyme]-cysteine + L-Cysteine <=> [Enzyme]-S-sulfanylcysteine + L-Alanine (R07460, EC 2.8.1.7). Catalysed by cysteine desulfurase: X953_08495, X953_09365.
- Sulfoacetaldehyde <=> Acetyl phosphate. Sulfoacetaldehyde + Orthophosphate <=> Acetyl phosphate + Sulfite (R05651, EC 2.3.3.15). Catalysed by sulfoacetaldehyde acetyltransferase: X953_14870, X953_15745.
- Taurine <=> Sulfoacetaldehyde. Taurine + Pyruvate <=> Sulfoacetaldehyde + L-Alanine (R05652, EC 2.6.1.77). Catalysed by taurine-pyruvate aminotransferase: X953_14880.
- Mercaptopyruvate <=> L-Cysteine. L-Cysteine + 2-Oxoglutarate <=> Mercaptopyruvate + Glutamate (R00896, EC 2.6.1.1). Catalysed by aspartate aminotransferase: X953_11020.
- Phosphoenolpyruvate <=> Pyruvate. Nucleoside triphosphate + Pyruvate <=> NDP + Phosphoenolpyruvate (R02320, EC 2.7.1.40). Catalysed by pyruvate kinase: X953_08710.
- L-Threonine O-3-phosphate <=> D-1-Aminopropan-2-ol O-phosphate. L-Threonine O-3-phosphate <=> D-1-Aminopropan-2-ol O-phosphate + CO2 (R06530, EC 4.1.1.81). Catalysed by threonine-phosphate decarboxylase: X953_06195.
- Glyoxylate <=> Glycolate. Glycolate + NAD+ <=> Glyoxylate + NADH + H+ (R00717, EC 1.1.1.26). Catalysed by glyoxylate reductase: X953_13420.
- 2-Oxoglutarate <=> Succinyl-CoA. 2-Oxoglutarate + CoA + NAD+ <=> Succinyl-CoA + CO2 + NADH + H+ (R08549, EC 1.2.1.105). Catalysed by dihydrolipoyl dehydrogenase: X953_10430, X953_12655; 2-oxoglutarate dehydrogenase E2 component (dihydrolipoamide succinyltransferase): X953_04850.
- D-Glutamate <=> D-Glutamine. D-Glutamine + H2O <=> D-Glutamate + Ammonia (R01579, EC 3.5.1.2). Catalysed by glutaminase: X953_03865; phosphoribosylformylglycinamidine synthase subunit PurQ / glutaminase: X953_03530.
- L-Glutamine <=> D-Glutamine (R00579, EC 5.1.1.10). Catalysed by amino-acid racemase: X953_04350.
- trans,trans-Farnesyl diphosphate <=> Squalene. 2 trans,trans-Farnesyl diphosphate + NADPH + H+ <=> Squalene + 2 Diphosphate + NADP+ (R06223, EC 2.5.1.21). Catalysed by farnesyl-diphosphate farnesyltransferase: X953_02190.
- 2-Hydroxy-6-oxoocta-2,4,7-trienoate <=> 3-Vinylcatechol. 3-Vinylcatechol + Oxygen <=> 2-Hydroxy-6-oxoocta-2,4,7-trienoate (R05404, EC 1.13.11.2). Catalysed by catechol 2,3-dioxygenase: X953_15780.
- 2-Methylpropanoyl-CoA <=> 2-Methylprop-2-enoyl-CoA. 2-Methylpropanoyl-CoA + Acceptor <=> 2-Methylprop-2-enoyl-CoA + Reduced acceptor (R02661, EC 1.3.8.1, 1.3.8.7). Catalysed by butyryl-CoA dehydrogenase: X953_17465; acyl-CoA dehydrogenase: X953_18725.
- (S)-3-Hydroxyisobutyrate <=> (S)-Methylmalonate semialdehyde. (S)-3-Hydroxyisobutyrate + NAD+ <=> (S)-Methylmalonate semialdehyde + NADH + H+ (R05066, EC 1.1.1.31). Catalysed by 3-hydroxyisobutyrate dehydrogenase: X953_02825.
- (S)-Methylmalonate semialdehyde <=> Propanoyl-CoA. (S)-Methylmalonate semialdehyde + CoA + NAD+ <=> Propanoyl-CoA + CO2 + NADH + H+ (R00935, EC 1.2.1.27). Catalysed by malonate-semialdehyde dehydrogenase (acetylating) / methylmalonate-semialdehyde dehydrogenase: X953_15245.
- (S)-Methylmalonate semialdehyde <=> Methylmalonate. (S)-Methylmalonate semialdehyde + NAD+ + H2O <=> Methylmalonate + NADH + H+ (R03869, EC 1.2.1.3). Catalysed by aldehyde dehydrogenase (NAD+): X953_07260, X953_07575, X953_10490, X953_15930.
- (S)-Methylmalonate semialdehyde <=> L-3-Aminoisobutanoate. L-3-Aminoisobutanoate + 2-Oxoglutarate <=> (S)-Methylmalonate semialdehyde + L-Glutamate (R04188, EC 2.6.1.22). Catalysed by 4-aminobutyrate aminotransferase / (S)-3-amino-2-methylpropionate transaminase / 5-aminovalerate transaminase: X953_14775.
- 2-Methylpropanoyl-CoA <=> [Dihydrolipoyllysine-residue (2-methylpropanoyl)transferase] S-(2-methylpropanoyl)dihydrolipoyllysine. 2-Methylpropanoyl-CoA + Enzyme N6-(dihydrolipoyl)lysine <=> CoA + [Dihydrolipoyllysine-residue (2-methylpropanoyl)transferase] S-(2-methylpropanoyl)dihydrolipoyllysine (R02662, EC 2.3.1.168). Catalysed by 2-oxoisovalerate dehydrogenase E2 component (dihydrolipoyl transacylase): X953_10445.
- D-Phenylalanine <=> Phenylpyruvate. D-Phenylalanine + H2O + Quinone <=> Phenylpyruvate + Ammonia + Hydroquinone (R01374, EC 1.4.5.1). Catalysed by D-amino-acid dehydrogenase: X953_16190.
- D-Phenylalanine <=> Phenylpyruvate. D-Phenylalanine + 2-Oxoglutarate <=> Phenylpyruvate + D-Glutamate (R01582, EC 2.6.1.21). Catalysed by D-alanine transaminase: X953_04800.
- 2-Phenylacetamide <=> Phenylacetic acid. 2-Phenylacetamide + H2O <=> Phenylacetic acid + Ammonia (R02540, EC 3.5.1.4). Catalysed by amidase: X953_02540.
- 4-Hydroxyphenylacetate <=> 3,4-Dihydroxyphenylacetate. 4-Hydroxyphenylacetate + Oxygen + NADH + H+ <=> 3,4-Dihydroxyphenylacetate + NAD+ + H2O (R02698, EC 1.14.14.9). Catalysed by 4-hydroxyphenylacetate 3-monooxygenase: X953_15535.
- Itaconate <=> Itaconyl-CoA. ATP + Itaconate + CoA <=> ADP + Orthophosphate + Itaconyl-CoA (R02404, EC 6.2.1.5). Catalysed by succinyl-CoA synthetase alpha subunit: X953_12010; succinyl-CoA synthetase beta subunit: sucC.
- Glycerone phosphate <=> Methylglyoxal. Glycerone phosphate <=> Methylglyoxal + Orthophosphate (R01016, EC 4.2.3.3). Catalysed by methylglyoxal synthase: X953_10970.
- D-Ribulose 5-phosphate <=> D-Ribitol 5-phosphate. D-Ribitol 5-phosphate + NADP+ <=> D-Ribulose 5-phosphate + NADPH + H+ (R01525, EC 1.1.1.405). Catalysed by ribitol-5-phosphate 2-dehydrogenase (NADP+): X953_16975.
- GTP <=> Guanosine 3'-diphosphate 5'-triphosphate. ATP + GTP <=> AMP + Guanosine 3'-diphosphate 5'-triphosphate (R00429, EC 2.7.6.5). Catalysed by GTP diphosphokinase / guanosine-3',5'-bis(diphosphate) 3'-diphosphatase: X953_09320; GTP pyrophosphokinase: X953_00110, X953_05605.
- Guanosine 3',5'-bis(diphosphate) <=> GDP. Guanosine 3',5'-bis(diphosphate) + H2O <=> GDP + Diphosphate (R00336, EC 3.1.7.2). Catalysed by GTP diphosphokinase / guanosine-3',5'-bis(diphosphate) 3'-diphosphatase: X953_09320; guanosine-3',5'-bis(diphosphate) 3'-pyrophosphohydrolase: X953_02555.
- GDP <=> GTP. GTP + Pyruvate <=> GDP + Phosphoenolpyruvate (R00430, EC 2.7.1.40). Catalysed by pyruvate kinase: X953_08710.
- 3',5'-Cyclic GMP <=> GMP. 3',5'-Cyclic GMP + H2O <=> GMP (R01234, EC 3.1.4.17). Catalysed by 3',5'-cyclic-nucleotide phosphodiesterase: X953_18315.
- Guanosine <=> Guanine. Guanosine + H2O <=> Guanine + D-Ribose (R01677, EC 3.2.2.1). Catalysed by purine nucleosidase: X953_13785.
- Guanine <=> GMP. GMP + Diphosphate <=> Guanine + 5-Phospho-alpha-D-ribose 1-diphosphate (R01229, EC 2.4.2.22, 2.4.2.8). Catalysed by hypoxanthine phosphoribosyltransferase: X953_00445; xanthine phosphoribosyltransferase: X953_04685.
- Xanthosine <=> Xanthine. Xanthosine + H2O <=> Xanthine + D-Ribose (R02143, EC 3.2.2.1). Catalysed by purine nucleosidase: X953_13785.
- Xanthine <=> Xanthosine 5'-phosphate. Xanthosine 5'-phosphate + Diphosphate <=> Xanthine + 5-Phospho-alpha-D-ribose 1-diphosphate (R02142, EC 2.4.2.22, 2.4.2.8). Catalysed by hypoxanthine phosphoribosyltransferase: X953_00445; xanthine phosphoribosyltransferase: X953_04685.
- Xanthosine 5'-phosphate <=> Xanthosine. Xanthosine 5'-phosphate + H2O <=> Xanthosine + Orthophosphate (R02719, EC 3.1.3.5). Catalysed by 5'-nucleotidase: X953_13510.
- Xanthosine <=> Xanthine. Xanthosine + Orthophosphate <=> Xanthine + alpha-D-Ribose 1-phosphate (R02297, EC 2.4.2.1). Catalysed by purine-nucleoside phosphorylase: X953_10570; purine-nucleoside phosphorylase: deoD.
- dGTP <=> dGMP. dGTP + H2O <=> dGMP + Diphosphate (R01855, EC 3.6.1.-). Catalysed by XTP/dITP diphosphohydrolase: X953_09015.
- Deoxyguanosine <=> dGMP. ATP + Deoxyguanosine <=> ADP + dGMP (R01967, EC 2.7.1.113). Catalysed by deoxyguanosine kinase: X953_00130.
- Deoxyguanosine <=> dGMP. dGMP + H2O <=> Deoxyguanosine + Orthophosphate (R01968, EC 3.1.3.5). Catalysed by 5'-nucleotidase: X953_13510.
- Deoxyguanosine <=> Guanine. Deoxyguanosine + Orthophosphate <=> Guanine + 2-Deoxy-D-ribose 1-phosphate (R01969, EC 2.4.2.1). Catalysed by purine-nucleoside phosphorylase: X953_10570; purine-nucleoside phosphorylase: deoD.
- Dihydrofolate <=> Folate. Dihydrofolate + NAD+ <=> Folate + NADH + H+ (R02235, EC 1.5.1.3). Catalysed by dihydrofolate reductase: X953_11160.
- Folate <=> Tetrahydrofolate. Tetrahydrofolate + 2 NAD+ <=> Folate + 2 NADH + 2 H+ (R00937, EC 1.5.1.3). Catalysed by dihydrofolate reductase: X953_11160.
- Folinic acid <=> 5,10-Methenyltetrahydrofolate. ATP + Folinic acid + H+ <=> ADP + Orthophosphate + 5,10-Methenyltetrahydrofolate (R02301, EC 6.3.3.2). Catalysed by 5-formyltetrahydrofolate cyclo-ligase: X953_09850.
- Tetrahydrofolate <=> 10-Formyltetrahydrofolate. L-Methionyl-tRNA + 10-Formyltetrahydrofolate <=> Tetrahydrofolate + N-Formylmethionyl-tRNA (R03940, EC 2.1.2.9). Catalysed by methionyl-tRNA formyltransferase: X953_12200, X953_16565.
- Tetrahydrofolate <=> 5,10-Methenyltetrahydrofolate. 5'-Phosphoribosylglycinamide + 5,10-Methenyltetrahydrofolate + H2O <=> 5'-Phosphoribosyl-N-formylglycinamide + Tetrahydrofolate (R04326, EC 2.1.2.2). Catalysed by phosphoribosylglycinamide formyltransferase 1: X953_03550.
- Folate <=> Tetrahydrofolate. Tetrahydrofolate + 2 NADP+ <=> Folate + 2 NADPH + 2 H+ (R00940, EC 1.5.1.3). Catalysed by dihydrofolate reductase: X953_11160.
- Dihydrofolate <=> Folate. Dihydrofolate + NADP+ <=> Folate + NADPH + H+ (R02236, EC 1.5.1.3). Catalysed by dihydrofolate reductase: X953_11160.
- L-Methionine <=> Methanethiol. O-Acetyl-L-homoserine + Methanethiol <=> L-Methionine + Acetate (R00651, EC 2.5.1.49). Catalysed by O-acetylhomoserine (thiol)-lyase: X953_17715.
- Thiosulfate <=> Sulfite. Thiosulfate + Cyanide ion <=> Sulfite + Thiocyanate (R01931, EC 2.8.1.1). Catalysed by thiosulfate/3-mercaptopyruvate sulfurtransferase: X953_02510.
- Adenosine <=> Adenine. Adenosine + H2O <=> Adenine + D-Ribose (R01245, EC 3.2.2.1). Catalysed by purine nucleosidase: X953_13785.
- Adenosine <=> Adenine. Adenosine + Orthophosphate <=> Adenine + alpha-D-Ribose 1-phosphate (R01561, EC 2.4.2.1). Catalysed by purine-nucleoside phosphorylase: X953_10570; purine-nucleoside phosphorylase: deoD; purine-nucleoside/S-methyl-5'-thioadenosine phosphorylase / adenosine deaminase: X953_12330.
- AMP <=> Adenine. AMP + Diphosphate <=> Adenine + 5-Phospho-alpha-D-ribose 1-diphosphate (R00190, EC 2.4.2.7). Catalysed by adenine phosphoribosyltransferase: X953_09315.
- 3',5'-Cyclic AMP <=> AMP. 3',5'-Cyclic AMP + H2O <=> AMP (R00191, EC 3.1.4.17). Catalysed by 3',5'-cyclic-nucleotide phosphodiesterase: X953_18315.
- dATP <=> dADP. dATP + Pyruvate <=> dADP + Phosphoenolpyruvate (R01138, EC 2.7.1.40). Catalysed by pyruvate kinase: X953_08710.
- dADP <=> dAMP. ATP + dAMP <=> ADP + dADP (R01547, EC 2.7.4.3). Catalysed by adenylate kinase: X953_00785.
- dAMP <=> Deoxyadenosine. dAMP + H2O <=> Deoxyadenosine + Orthophosphate (R02088, EC 3.1.3.5). Catalysed by 5'-nucleotidase: X953_13510.
- Deoxyadenosine <=> Adenine. Deoxyadenosine + Orthophosphate <=> Adenine + 2-Deoxy-D-ribose 1-phosphate (R02557, EC 2.4.2.1). Catalysed by purine-nucleoside phosphorylase: X953_10570; purine-nucleoside phosphorylase: deoD.
- dAMP <=> Deoxyadenosine. ATP + Deoxyadenosine <=> ADP + dAMP (R02089, EC 2.7.1.76). Catalysed by deoxyadenosine/deoxycytidine kinase: X953_00125.
- Methanesulfonic acid <=> Sulfite. Methanesulfonic acid + Reduced FMN + Oxygen <=> FMN + Sulfite + H2O + Formaldehyde (R10206, EC 1.14.14.34, 1.14.14.5). Catalysed by FMN reductase: X953_04265, X953_15230.
- L-Methionine <=> Methanethiol. L-Methionine + H2O <=> Methanethiol + Ammonia + 2-Oxobutanoate (R00654, EC 4.4.1.11). Catalysed by methionine-gamma-lyase: X953_17705.
- L-Methionine <=> L-Methionine S-oxide. L-Methionine + Thioredoxin disulfide + H2O <=> L-Methionine S-oxide + Thioredoxin (R02025, EC 1.8.4.14). Catalysed by L-methionine (R)-S-oxide reductase: X953_08480.
- Cob(I)yrinate a,c diamide <=> Adenosyl cobyrinate a,c diamide. Cob(I)yrinate a,c diamide + ATP <=> Adenosyl cobyrinate a,c diamide + Triphosphate (R05220, EC 2.5.1.17). Catalysed by cob(I)alamin adenosyltransferase: X953_06225.
- 1-(5'-Phosphoribosyl)-5-amino-4-imidazolecarboxamide <=> 5-Amino-4-imidazolecarboxyamide. 1-(5'-Phosphoribosyl)-5-amino-4-imidazolecarboxamide + Diphosphate <=> 5-Amino-4-imidazolecarboxyamide + 5-Phospho-alpha-D-ribose 1-diphosphate (R04378, EC 2.4.2.7). Catalysed by adenine phosphoribosyltransferase: X953_09315.
- Inosine <=> Hypoxanthine. Inosine + H2O <=> Hypoxanthine + D-Ribose (R01770, EC 3.2.2.1). Catalysed by purine nucleosidase: X953_13785.
- Hypoxanthine <=> Adenine. Adenine + H2O <=> Hypoxanthine + Ammonia (R01244, EC 3.5.4.2). Catalysed by adenine deaminase: X953_03565.
- Hypoxanthine <=> Deoxyinosine. Deoxyinosine + Orthophosphate <=> Hypoxanthine + 2-Deoxy-D-ribose 1-phosphate (R02748, EC 2.4.2.1). Catalysed by purine-nucleoside phosphorylase: X953_10570; purine-nucleoside phosphorylase: deoD.
- IMP <=> Hypoxanthine. IMP + Diphosphate <=> Hypoxanthine + 5-Phospho-alpha-D-ribose 1-diphosphate (R01132, EC 2.4.2.8). Catalysed by hypoxanthine phosphoribosyltransferase: X953_00445.
- IMP <=> GMP. IMP + Ammonia + NADP+ <=> GMP + NADPH + H+ (R01134, EC 1.7.1.7). Catalysed by GMP reductase: X953_15045.
- Dimethylallyl diphosphate <=> tRNA containing 6-isopentenyladenosine. Dimethylallyl diphosphate + tRNA adenine <=> Diphosphate + tRNA containing 6-isopentenyladenosine (R01122, EC 2.5.1.75). Catalysed by tRNA dimethylallyltransferase: X953_11500.
- 3-Methyl-2-oxobutanoic acid <=> L-Valine. L-Valine + H2O + NAD+ <=> 3-Methyl-2-oxobutanoic acid + Ammonia + NADH + H+ (R01434, EC 1.4.1.9). Catalysed by leucine dehydrogenase: X953_10420.
- 3-Methyl-2-oxobutanoic acid <=> [Dihydrolipoyllysine-residue (2-methylpropanoyl)transferase] S-(2-methylpropanoyl)dihydrolipoyllysine. 3-Methyl-2-oxobutanoic acid + Enzyme N6-(lipoyl)lysine <=> [Dihydrolipoyllysine-residue (2-methylpropanoyl)transferase] S-(2-methylpropanoyl)dihydrolipoyllysine + CO2 (R01701, EC 1.2.4.4). Catalysed by 2-oxoisovalerate dehydrogenase E1 component subunit alpha: X953_10435; 2-oxoisovalerate dehydrogenase E1 component subunit beta: X953_10440.
- 2-Oxobutanoate <=> 2-(alpha-Hydroxypropyl)thiamine diphosphate. 2-Oxobutanoate + Thiamin diphosphate <=> 2-(alpha-Hydroxypropyl)thiamine diphosphate + CO2 (R10996, EC 1.2.4.4). Catalysed by 2-oxoisovalerate dehydrogenase E1 component subunit alpha: X953_10435; 2-oxoisovalerate dehydrogenase E1 component subunit beta: X953_10440.
- 2-(alpha-Hydroxypropyl)thiamine diphosphate <=> Enzyme N6-(S-propyldihydrolipoyl)lysine. 2-(alpha-Hydroxypropyl)thiamine diphosphate + Enzyme N6-(lipoyl)lysine <=> Enzyme N6-(S-propyldihydrolipoyl)lysine + Thiamin diphosphate (R10997, EC 1.2.4.4). Catalysed by 2-oxoisovalerate dehydrogenase E1 component subunit alpha: X953_10435; 2-oxoisovalerate dehydrogenase E1 component subunit beta: X953_10440.
- (S)-3-Methyl-2-oxopentanoic acid <=> L-Isoleucine. L-Isoleucine + NAD+ + H2O <=> (S)-3-Methyl-2-oxopentanoic acid + Ammonia + NADH + H+ (R02196, EC 1.4.1.9). Catalysed by leucine dehydrogenase: X953_10420.
